Lactobacillus ruminis DPC 6832 (Tjmoutinho/Lactobacillus): Reactions with no subsystem (part 3 of 3)
Organism: Ligilactobacillus ruminis DPC 6832
339 reactions and 193 genes.

339. 1,4-alpha-glucan-branching enzyme
   Phosphate + Glycogen <=> Glucose-1-phosphate + glycogen(n-1)  (cytosol)
   Genes: 1402208_._3_._peg_._1008